D-sorbitol degradation I in an organism or community that the file does not name
Subsystem of 4_gapfilling_aucome (AuReMe/MeneVal), a genome-scale metabolic model of an organism or community that the file does not name. It holds 3 reactions and 6 genes.

1. D-sorbitol 2-dehydrogenase
   D-sorbitol + NAD+ ⇌ keto-D-fructose + NADH + H+  (cytosol)
   Genes: (c3067) or (c2178) or (c2181)

2. RXN-14515
   keto-D-fructose → β-D-fructofuranose  (cytosol)

3. ATP:D-fructose 6-phosphotransferase
   β-D-fructofuranose + ATP → H+ + β-D-fructofuranose 6-phosphate + ADP  (cytosol)
   Genes: (c0503) or (c4014 and c4021) or (c4014) or (c4021)

Genes: c0503, c4014, c4021, c3067, c2178, c2181